One subsystem of AGORA2 Escherichia coli P0299917 6, a genome-scale metabolic model of Escherichia coli P0299917 6, version 2.01: 190 reactions and 28 genes (part 1 of 2).

reaction | equation | compartment | EC | gene rule | PMID
14-methyl-hexa-decanoyl-ACP[acyl-carrier-protein] transferase | 14-methyl-hexa-decanoyl-ACP + CoA <=> acyl carrier protein + fa12coa,Anteiso-C17:0 CoA Anteisoheptadecanoyl-CoA | cytosol | 2.3.1.180 | ECP02999176_RS06760 | -
2-methylbutanoyl-CoA[acyl-carrier-protein] transferase | 2-methylbutanoyl-CoA(4-) + acyl carrier protein <=> 2-methylbutanoyl-ACP,2-methylbutyryl-ACP + CoA | cytosol | 2.3.1.180 | ECP02999176_RS06760 | -
12-methyl-tetra-decanoyl-ACP[acyl-carrier-protein] transferase | 12-methyl-tetra-decanoyl-ACP + CoA <=> acyl carrier protein + fa4coa,Anteiso-C15:0 CoA Anteisopentadecanoyl-CoA | cytosol | 2.3.1.180 | ECP02999176_RS06760 | -
2-methylpropionyl-CoA[acyl-carrier-protein] transferase | acyl carrier protein + isobutyryl-CoA(4-) <=> 2-methylpropionyl-ACP,isobutyryl-ACP + CoA | cytosol | 2.3.1.180 | ECP02999176_RS06760 | -
14-methyl-pentadecanoyl-ACP[acyl-carrier-protein] transferase | 14-methyl-pentadecanoyl-ACP + CoA <=> acyl carrier protein + fa6coa,Iso-C16:0 CoA Isohexadecanoyl-CoA | cytosol | 2.3.1.180 | ECP02999176_RS06760 | -
15-methyl-hexa-decanoyl-ACP[acyl-carrier-protein] transferase | 15-methyl-hexa-decanoyl-ACP + CoA <=> acyl carrier protein + fa11coa, Iso-C17:0 CoA Isoheptadecanoyl-CoA | cytosol | 2.3.1.180 | ECP02999176_RS06760 | -
13-methyl-tetra-decanoyl-ACP[acyl-carrier-protein] transferase | 13-methyl-tetra-decanoyl-ACP + CoA <=> acyl carrier protein + fa3coa,Iso-C15:0 CoA Isopentadecanoyl-CoA | cytosol | 2.3.1.180 | ECP02999176_RS06760 | -
12-methyl-tridecanoyl-ACP[acyl-carrier-protein] transferase | 12-methyl-tridecanoyl-ACP + CoA <=> acyl carrier protein + fa1coa,Iso-C14:0 CoA Isotetradecanoyl-CoA | cytosol | 2.3.1.180 | ECP02999176_RS06760 | -
3-methylbutanoyl-CoA[acyl-carrier-protein] transferase | acyl carrier protein + Isovaleryl-CoA <=> 3-methylbutanoyl-ACP,isovaleryl-ACP + CoA | cytosol | 2.3.1.180 | ECP02999176_RS06760 | -
hexadecanoyl-ACP[acyl-carrier-protein] transferase | CoA + Palmitoyl-ACP (n-C16:0ACP) <=> acyl carrier protein + Palmitoyl-CoA (n-C16:0CoA) | cytosol | 2.3.1.180 | ECP02999176_RS06760 | -
stearyl-ACP[acyl-carrier-protein] transferase | CoA + Octadecanoyl-ACP (n-C18:0ACP) <=> acyl carrier protein + Stearoyl-CoA (n-C18:0CoA) | cytosol | 2.3.1.180 | ECP02999176_RS06760 | -
tetradecanoyl-ACP[acyl-carrier-protein] transferase | CoA + Myristoyl-ACP (n-C14:0ACP) <=> acyl carrier protein + Tetradecanoyl-CoA (n-C14:0CoA) | cytosol | 2.3.1.180 | ECP02999176_RS06760 | -
myristoyl-1-acylglycerol-3-phosphate O-acyltransferase | 1-tetradecanoyl-sn-glycerol 3-phosphate + Tetradecanoyl-CoA (n-C14:0CoA) => CoA + 1,2-ditetradecanoyl-sn-glycerol 3-phosphate | cytosol | 2.3.1.51 | ECP02999176_RS17180 | -
CDP-diacylglycerol synthetase (n-C14:0) | CTP + H+ + 1,2-ditetradecanoyl-sn-glycerol 3-phosphate => CDP-1,2-ditetradecanoylglycerol + Diphosphate | cytosol | 2.7.7.41 | ECP02999176_RS08225 or ECP02999176_RS00860 | -
CDP-Diacylglycerol pyrophostatase (n-C14:0) | CDP-1,2-ditetradecanoylglycerol + H2O => CMP + 2 H+ + 1,2-ditetradecanoyl-sn-glycerol 3-phosphate | cytosol | 3.6.1.26 | ECP02999176_RS21890 | -
Phosphatidylglycerol synthase (n-C14:0) | CDP-1,2-ditetradecanoylglycerol + Glycerol 3-phosphate => CMP + H+ + Phosphatidylglycerophosphate (ditetradecanoyl, n-C14:0) | cytosol | 2.7.8.5 | ECP02999176_RS08220 or ECP02999176_RS11260 | -
phosphatidylglycerol phosphate phosphatase (n-C14:0) | H2O + Phosphatidylglycerophosphate (ditetradecanoyl, n-C14:0) => Phosphatidylglycerol (ditetradecanoyl, n-C14:0) + phosphate | cytosol | 3.1.3.27 | ECP02999176_RS02410 or ECP02999176_RS07630 | -
myristoyl-cardiolipin synthase | 2 Phosphatidylglycerol (ditetradecanoyl, n-C14:0) <=> cardiolipin (tetratetradecanoyl, n-C14:0) + Glycerol | cytosol | 2.7.8.- | ECP02999176_RS04500 or ECP02999176_RS07465 | -
palmitoyl-cardiolipin synthase | 2 Phosphatidylglycerol (dihexadecanoyl, n-C16:0) <=> cardiolipin (tetrahexadecanoyl, n-C16:0) + Glycerol | cytosol | 2.7.8.- | ECP02999176_RS04500 or ECP02999176_RS07465 | -
stearoyl-cardiolipin synthase | 2 Phosphatidylglycerol (dioctadecanoyl, n-C18:0) <=> cardiolipin (tetraoctadecanoyl, n-C18:0) + Glycerol | cytosol | 2.7.8.- | ECP02999176_RS04500 or ECP02999176_RS07465 | -
anteisopentadecanoyl-cardiolipin synthase | 2 Phosphatidylglycerol (12-methyl-tetradecanoyl, anteiso-C15) <=> cardiolipin (12-methyl-tetradecanoyl, anteiso-C15) + Glycerol | cytosol | 2.7.8.- | ECP02999176_RS07465 or ECP02999176_RS04500 | -
anteisoheptadecanoyl-cardiolipin synthase | 2 Phosphatidylglycerol (14-methyl-hexadecanoyl, anteiso-C17) <=> cardiolipin (14-methyl-hexadecanoyl, anteiso-C17) + Glycerol | cytosol | 2.7.8.- | ECP02999176_RS07465 or ECP02999176_RS04500 | -
isotetradecanoyl-cardiolipin synthase | 2 Phosphatidylglycerol (12-methyltridecanoyl, iso-C14) <=> cardiolipin (12-methyl-tridecanoyl, iso-C14) + Glycerol | cytosol | 2.7.8.- | ECP02999176_RS07465 or ECP02999176_RS04500 | -
isopentadecanoyl-cardiolipin synthase | 2 Phosphatidylglycerol (13-methyltetradecanoyl, iso-C15) <=> cardiolipin (13-methyl-tetradecanoyl, iso-C15) + Glycerol | cytosol | 2.7.8.- | ECP02999176_RS07465 or ECP02999176_RS04500 | -
isohexadecanoyl-cardiolipin synthase | 2 Phosphatidylglycerol (14-methylpentadecanoyl, iso-C16) <=> cardiolipin (14-methyl-pentadecanoyl, iso-C16) + Glycerol | cytosol | 2.7.8.- | ECP02999176_RS04500 or ECP02999176_RS07465 | -
isoheptadecanoyl-cardiolipin synthase | 2 Phosphatidylglycerol (15-methyl-hexadecanoyl, iso-C17) <=> cardiolipin (15-methyl-hexadecanoyl, iso-C17) + Glycerol | cytosol | 2.7.8.- | ECP02999176_RS04500 or ECP02999176_RS07465 | -
Glycerol dehydrogenase | Glycerol + NAD+ => glycerone + H+ + NADH | cytosol | 1.1.1.6 | ECP02999176_RS03230 or ECP02999176_RS22070 | -
Glycerol Kinase | ATP + Glycerol => ADP + Glycerol 3-phosphate + H+ | cytosol | 2.7.1.30 | ECP02999176_RS21930 | -
glycerol-3-phosphate acyltransferase (C12:0) | Dodecanoyl-ACP (n-C12:0ACP) + Glycerol 3-phosphate => 1-acyl-sn-glycerol 3-phosphate(2-) + acyl carrier protein | cytosol | 2.3.1.15 | ECP02999176_RS22585 or (ECP02999176_RS06750 and ECP02999176_RS17420) | -
1-tetradecanoyl-sn-glycerol 3-phosphate O-acyltransferase (n-C12:0) | 1-acyl-sn-glycerol 3-phosphate(2-) + Dodecanoyl-ACP (n-C12:0ACP) => acyl carrier protein + 1,2-didodecanoyl-sn-glycerol 3-phosphate | cytosol | 2.3.1.51 | ECP02999176_RS17180 | -
CDP-diacylglycerol synthetase (n-C12:0) | CTP + H+ + 1,2-didodecanoyl-sn-glycerol 3-phosphate => CDP-1,2-didodecanoylglycerol + Diphosphate | cytosol | 2.7.7.41 | ECP02999176_RS08225 or ECP02999176_RS00860 | -
CDP-Diacylglycerol pyrophostatase (n-C12:0) | CDP-1,2-didodecanoylglycerol + H2O => CMP + 2 H+ + 1,2-didodecanoyl-sn-glycerol 3-phosphate | cytosol | 3.6.1.26 | ECP02999176_RS21890 | -
Phosphatidylglycerol synthase (n-C12:0) | CDP-1,2-didodecanoylglycerol + Glycerol 3-phosphate => CMP + H+ + Phosphatidylglycerophosphate (didodecanoyl, n-C12:0) | cytosol | 2.7.8.5 | ECP02999176_RS08220 or ECP02999176_RS11260 | -
phosphatidylglycerol phosphate phosphatase (n-C14:0) | H2O + Phosphatidylglycerophosphate (didodecanoyl, n-C12:0) => Phosphatidylglycerol (didodecanoyl, n-C12:0) + phosphate | cytosol | 3.1.3.27 | ECP02999176_RS02410 or ECP02999176_RS07630 | -
Phosphatidylserine syntase (n-C12:0) | CDP-1,2-didodecanoylglycerol + L-serine => CMP + H+ + phosphatidylserine (didodecanoyl, n-C12:0) | cytosol | 2.7.8.8 | ECP02999176_RS14630 | -
Phosphatidylserine decarboxylase (n-C12:0) | H+ + phosphatidylserine (didodecanoyl, n-C12:0) => CO2 + phosphatidylethanolamine (didodecanoyl, n-C12:0) | cytosol | 4.1.1.65 | ECP02999176_RS23190 | -
Lysophospholipase L1 (2-acylglycerophosphotidate, n-C12:0) | 1-acyl-sn-glycerol 3-phosphate(2-) + H2O => laurate + Glycerol 3-phosphate + H+ | cytosol | 3.1.1.5 | ECP02999176_RS21405 | -
glycerol-3-phosphate acyltransferase (C14:0) | Glycerol 3-phosphate + Myristoyl-ACP (n-C14:0ACP) => 1-tetradecanoyl-sn-glycerol 3-phosphate + acyl carrier protein | cytosol | 2.3.1.15 | ECP02999176_RS22585 or (ECP02999176_RS06750 and ECP02999176_RS17420) | -
1-tetradecanoyl-sn-glycerol 3-phosphate O-acyltransferase (n-C14:0) | 1-tetradecanoyl-sn-glycerol 3-phosphate + Myristoyl-ACP (n-C14:0ACP) => acyl carrier protein + 1,2-ditetradecanoyl-sn-glycerol 3-phosphate | cytosol | 2.3.1.51 | ECP02999176_RS17180 | -
Lysophospholipase L1 (2-acylglycerophosphotidate, n-C14:0) | 1-tetradecanoyl-sn-glycerol 3-phosphate + H2O => Glycerol 3-phosphate + H+ + tetradecanoate (n-C14:0) | cytosol | 3.1.1.5 | ECP02999176_RS21405 | -
glycerol-3-phosphate acyltransferase (C14:1) | Glycerol 3-phosphate + cis-tetradec-7-enoyl-[acyl-carrier protein] (n-C14:1) => 1-tetradec-7-enoyl-sn-glycerol 3-phosphate + acyl carrier protein | cytosol | 2.3.1.15 | ECP02999176_RS22585 or (ECP02999176_RS06750 and ECP02999176_RS17420) | -
1-tetradec-7-enoyl-sn-glycerol 3-phosphate O-acyltransferase (n-C14:1) | 1-tetradec-7-enoyl-sn-glycerol 3-phosphate + cis-tetradec-7-enoyl-[acyl-carrier protein] (n-C14:1) => acyl carrier protein + 1,2-ditetradec-7-enoyl-sn-glycerol 3-phosphate | cytosol | 2.3.1.51 | ECP02999176_RS17180 | -
CDP-diacylglycerol synthetase (n-C14:1) | CTP + H+ + 1,2-ditetradec-7-enoyl-sn-glycerol 3-phosphate => CDP-1,2-ditetradec-7-enoylglycerol + Diphosphate | cytosol | 2.7.7.41 | ECP02999176_RS00860 or ECP02999176_RS08225 | -
CDP-Diacylglycerol pyrophostatase (n-C14:1) | CDP-1,2-ditetradec-7-enoylglycerol + H2O => CMP + 2 H+ + 1,2-ditetradec-7-enoyl-sn-glycerol 3-phosphate | cytosol | 3.6.1.26 | ECP02999176_RS21890 | -
Phosphatidylglycerol synthase (n-C14:1) | CDP-1,2-ditetradec-7-enoylglycerol + Glycerol 3-phosphate => CMP + H+ + Phosphatidylglycerophosphate (ditetradec-7-enoyl, n-C14:1) | cytosol | 2.7.8.5 | ECP02999176_RS08220 or ECP02999176_RS11260 | -
phosphatidylglycerol phosphate phosphatase (n-C14:1) | H2O + Phosphatidylglycerophosphate (ditetradec-7-enoyl, n-C14:1) => Phosphatidylglycerol (ditetradec-7-enoyl, n-C14:1) + phosphate | cytosol | 3.1.3.27 | ECP02999176_RS02410 or ECP02999176_RS07630 | -
Phosphatidylserine syntase (n-C14:1) | CDP-1,2-ditetradec-7-enoylglycerol + L-serine => CMP + H+ + phosphatidylserine (ditetradec-7-enoyl, n-C14:1) | cytosol | 2.7.8.8 | ECP02999176_RS14630 | -
Phosphatidylserine decarboxylase (n-C14:1) | H+ + phosphatidylserine (ditetradec-7-enoyl, n-C14:1) => CO2 + phosphatidylethanolamine (ditetradec-7-enoyl, n-C14:1) | cytosol | 4.1.1.65 | ECP02999176_RS23190 | -
Lysophospholipase L1 (2-acylglycerophosphotidate, n-C14:1) | 1-tetradec-7-enoyl-sn-glycerol 3-phosphate + H2O => Glycerol 3-phosphate + H+ + tetradecenoate (n-C14:1) | cytosol | 3.1.1.5 | ECP02999176_RS21405 | -
glycerol-3-phosphate acyltransferase (C16:0) | Glycerol 3-phosphate + Palmitoyl-ACP (n-C16:0ACP) => 1-hexadecanoyl-sn-glycerol 3-phosphate + acyl carrier protein | cytosol | 2.3.1.15 | ECP02999176_RS22585 or (ECP02999176_RS17420 and ECP02999176_RS06750) | -
palmitoyl-1-acylglycerol-3-phosphate O-acyltransferase | 1-hexadecanoyl-sn-glycerol 3-phosphate + Palmitoyl-CoA (n-C16:0CoA) => CoA + 1,2-dihexadecanoyl-sn-glycerol 3-phosphate | cytosol | 2.3.1.51 | ECP02999176_RS17180 | -
CDP-diacylglycerol synthetase (n-C16:0) | CTP + H+ + 1,2-dihexadecanoyl-sn-glycerol 3-phosphate => CDP-1,2-dihexadecanoylglycerol + Diphosphate | cytosol | 2.7.7.41 | ECP02999176_RS00860 or ECP02999176_RS08225 | -
CDP-Diacylglycerol pyrophostatase (n-C16:0) | CDP-1,2-dihexadecanoylglycerol + H2O => CMP + 2 H+ + 1,2-dihexadecanoyl-sn-glycerol 3-phosphate | cytosol | 3.6.1.26 | ECP02999176_RS21890 | -
Phosphatidylglycerol synthase (n-C16:0) | CDP-1,2-dihexadecanoylglycerol + Glycerol 3-phosphate => CMP + H+ + Phosphatidylglycerophosphate (dihexadecanoyl, n-C16:0) | cytosol | 2.7.8.5 | ECP02999176_RS08220 or ECP02999176_RS11260 | -
phosphatidylglycerol phosphate phosphatase (n-C16:0) | H2O + Phosphatidylglycerophosphate (dihexadecanoyl, n-C16:0) => Phosphatidylglycerol (dihexadecanoyl, n-C16:0) + phosphate | cytosol | 3.1.3.27 | ECP02999176_RS02410 or ECP02999176_RS07630 | -
Phosphatidylserine syntase (n-C16:0) | CDP-1,2-dihexadecanoylglycerol + L-serine => CMP + H+ + phosphatidylserine (dihexadecanoyl, n-C16:0) | cytosol | 2.7.8.8 | ECP02999176_RS14630 | -
Phosphatidylserine decarboxylase (n-C16:0) | H+ + phosphatidylserine (dihexadecanoyl, n-C16:0) => CO2 + phosphatidylethanolamine (dihexadecanoyl, n-C16:0) | cytosol | 4.1.1.65 | ECP02999176_RS23190 | -
1-hexadecanoyl-sn-glycerol 3-phosphate O-acyltransferase (n-C16:0) | 1-hexadecanoyl-sn-glycerol 3-phosphate + Palmitoyl-ACP (n-C16:0ACP) => acyl carrier protein + 1,2-dihexadecanoyl-sn-glycerol 3-phosphate | cytosol | 2.3.1.51 | ECP02999176_RS17180 | -
Lysophospholipase L1 (2-acylglycerophosphotidate, n-C16:0) | 1-hexadecanoyl-sn-glycerol 3-phosphate + H2O => Glycerol 3-phosphate + H+ + Hexadecanoate (n-C16:0) | cytosol | 3.1.1.5 | ECP02999176_RS21405 | -
glycerol-3-phosphate acyltransferase (C16:1) | Glycerol 3-phosphate + cis-hexadec-9-enoyl-[acyl-carrier protein] (n-C16:1) => 1-hexadec-9-enoyl-sn-glycerol 3-phosphate + acyl carrier protein | cytosol | 2.3.1.15 | ECP02999176_RS22585 or (ECP02999176_RS17420 and ECP02999176_RS06750) | -
1-hexadec-7-enoyl-sn-glycerol 3-phosphate O-acyltransferase (n-C16:1) | 1-hexadec-9-enoyl-sn-glycerol 3-phosphate + cis-hexadec-9-enoyl-[acyl-carrier protein] (n-C16:1) => acyl carrier protein + 1,2-dihexadec-9-enoyl-sn-glycerol 3-phosphate | cytosol | 2.3.1.51 | ECP02999176_RS17180 | -
CDP-diacylglycerol synthetase (n-C16:1) | CTP + H+ + 1,2-dihexadec-9-enoyl-sn-glycerol 3-phosphate => CDP-1,2-dihexadec-9-enoylglycerol + Diphosphate | cytosol | 2.7.7.41 | ECP02999176_RS00860 or ECP02999176_RS08225 | -
CDP-Diacylglycerol pyrophostatase (n-C16:1) | CDP-1,2-dihexadec-9-enoylglycerol + H2O => CMP + 2 H+ + 1,2-dihexadec-9-enoyl-sn-glycerol 3-phosphate | cytosol | 3.6.1.26 | ECP02999176_RS21890 | -
Phosphatidylglycerol synthase (n-C16:1) | CDP-1,2-dihexadec-9-enoylglycerol + Glycerol 3-phosphate => CMP + H+ + Phosphatidylglycerophosphate (dihexadec-9-enoyl, n-C16:1) | cytosol | 2.7.8.5 | ECP02999176_RS08220 or ECP02999176_RS11260 | -
phosphatidylglycerol phosphate phosphatase (n-C16:1) | H2O + Phosphatidylglycerophosphate (dihexadec-9-enoyl, n-C16:1) => Phosphatidylglycerol (dihexadec-9-enoyl, n-C16:1) + phosphate | cytosol | 3.1.3.27 | ECP02999176_RS02410 or ECP02999176_RS07630 | -
Phosphatidylserine syntase (n-C16:1) | CDP-1,2-dihexadec-9-enoylglycerol + L-serine => CMP + H+ + phosphatidylserine (dihexadec-9-enoyl, n-C16:1) | cytosol | 2.7.8.8 | ECP02999176_RS14630 | -
Phosphatidylserine decarboxylase (n-C16:1) | H+ + phosphatidylserine (dihexadec-9-enoyl, n-C16:1) => CO2 + phosphatidylethanolamine (dihexadec-9enoyl, n-C16:1) | cytosol | 4.1.1.65 | ECP02999176_RS23190 | -
Lysophospholipase L1 (2-acylglycerophosphotidate, n-C16:1) | 1-hexadec-9-enoyl-sn-glycerol 3-phosphate + H2O => Glycerol 3-phosphate + H+ + Hexadecenoate (n-C16:1) | cytosol | 3.1.1.5 | ECP02999176_RS21405 | -
glycerol-3-phosphate acyltransferase (C18:0) | Glycerol 3-phosphate + Octadecanoyl-ACP (n-C18:0ACP) => 1-octadecanoyl-sn-glycerol 3-phosphate + acyl carrier protein | cytosol | 2.3.1.15 | ECP02999176_RS22585 or (ECP02999176_RS06750 and ECP02999176_RS17420) | -
stearoyl-1-acylglycerol-3-phosphate O-acyltransferase | 1-octadecanoyl-sn-glycerol 3-phosphate + Stearoyl-CoA (n-C18:0CoA) => CoA + 1,2-dioctadecanoyl-sn-glycerol 3-phosphate | cytosol | 2.3.1.51 | ECP02999176_RS17180 | -
CDP-diacylglycerol synthetase (n-C18:0) | CTP + H+ + 1,2-dioctadecanoyl-sn-glycerol 3-phosphate => CDP-1,2-dioctadecanoylglycerol + Diphosphate | cytosol | 2.7.7.41 | ECP02999176_RS08225 or ECP02999176_RS00860 | -
CDP-Diacylglycerol pyrophostatase (n-C18:0) | CDP-1,2-dioctadecanoylglycerol + H2O => CMP + 2 H+ + 1,2-dioctadecanoyl-sn-glycerol 3-phosphate | cytosol | 3.6.1.26 | ECP02999176_RS21890 | -
Phosphatidylglycerol synthase (n-C18:0) | CDP-1,2-dioctadecanoylglycerol + Glycerol 3-phosphate => CMP + H+ + Phosphatidylglycerophosphate (dioctadecanoyl, n-C18:0) | cytosol | 2.7.8.5 | ECP02999176_RS11260 or ECP02999176_RS08220 | -
phosphatidylglycerol phosphate phosphatase (n-C18:0) | H2O + Phosphatidylglycerophosphate (dioctadecanoyl, n-C18:0) => Phosphatidylglycerol (dioctadecanoyl, n-C18:0) + phosphate | cytosol | 3.1.3.27 | ECP02999176_RS02410 or ECP02999176_RS07630 | -
Phosphatidylserine syntase (n-C18:0) | CDP-1,2-dioctadecanoylglycerol + L-serine => CMP + H+ + phosphatidylserine (dioctadecanoyl, n-C18:0) | cytosol | 2.7.8.8 | ECP02999176_RS14630 | -
Phosphatidylserine decarboxylase (n-C18:0) | H+ + phosphatidylserine (dioctadecanoyl, n-C18:0) => CO2 + phosphatidylethanolamine (dioctadecanoyl, n-C18:0) | cytosol | 4.1.1.65 | ECP02999176_RS23190 | -
1-octadecanoyl-sn-glycerol 3-phosphate O-acyltransferase (n-C18:0) | 1-octadecanoyl-sn-glycerol 3-phosphate + Octadecanoyl-ACP (n-C18:0ACP) => acyl carrier protein + 1,2-dioctadecanoyl-sn-glycerol 3-phosphate | cytosol | 2.3.1.51 | ECP02999176_RS17180 | -
Lysophospholipase L1 (2-acylglycerophosphotidate, n-C18:0) | 1-octadecanoyl-sn-glycerol 3-phosphate + H2O => Glycerol 3-phosphate + H+ + octadecanoate (n-C18:0) | cytosol | 3.1.1.5 | ECP02999176_RS21405 | -
glycerol-3-phosphate acyltransferase (C18:1) | Glycerol 3-phosphate + cis-octadec-11-enoyl-[acyl-carrier protein] (n-C18:1) => 1-octadec-11-enoyl-sn-glycerol 3-phosphate + acyl carrier protein | cytosol | 2.3.1.15 | ECP02999176_RS22585 or (ECP02999176_RS06750 and ECP02999176_RS17420) | -
1-octadec-7-enoyl-sn-glycerol 3-phosphate O-acyltransferase (n-C18:1) | 1-octadec-11-enoyl-sn-glycerol 3-phosphate + cis-octadec-11-enoyl-[acyl-carrier protein] (n-C18:1) => acyl carrier protein + 1,2-dioctadec-11-enoyl-sn-glycerol 3-phosphate | cytosol | 2.3.1.51 | ECP02999176_RS17180 | -
CDP-diacylglycerol synthetase (n-C18:1) | CTP + H+ + 1,2-dioctadec-11-enoyl-sn-glycerol 3-phosphate => CDP-1,2-dioctadec-11-enoylglycerol + Diphosphate | cytosol | 2.7.7.41 | ECP02999176_RS00860 or ECP02999176_RS08225 | -
CDP-Diacylglycerol pyrophostatase (n-C18:1) | CDP-1,2-dioctadec-11-enoylglycerol + H2O => CMP + 2 H+ + 1,2-dioctadec-11-enoyl-sn-glycerol 3-phosphate | cytosol | 3.6.1.26 | ECP02999176_RS21890 | -
Phosphatidylglycerol synthase (n-C18:1) | CDP-1,2-dioctadec-11-enoylglycerol + Glycerol 3-phosphate => CMP + H+ + Phosphatidylglycerophosphate (dioctadec-11-enoyl, n-C18:1) | cytosol | 2.7.8.5 | ECP02999176_RS08220 or ECP02999176_RS11260 | -
phosphatidylglycerol phosphate phosphatase (n-C18:1) | H2O + Phosphatidylglycerophosphate (dioctadec-11-enoyl, n-C18:1) => Phosphatidylglycerol (dioctadec-11-enoyl, n-C18:1) + phosphate | cytosol | 3.1.3.27 | ECP02999176_RS02410 or ECP02999176_RS07630 | -
Phosphatidylserine syntase (n-C18:1) | CDP-1,2-dioctadec-11-enoylglycerol + L-serine => CMP + H+ + phosphatidylserine (dioctadec-11-enoyl, n-C18:1) | cytosol | 2.7.8.8 | ECP02999176_RS14630 | -
Phosphatidylserine decarboxylase (n-C18:1) | H+ + phosphatidylserine (dioctadec-11-enoyl, n-C18:1) => CO2 + phosphatidylethanolamine (dioctadec-11-enoyl, n-C18:1) | cytosol | 4.1.1.65 | ECP02999176_RS23190 | -
Lysophospholipase L1 (2-acylglycerophosphotidate, n-C18:1) | 1-octadec-11-enoyl-sn-glycerol 3-phosphate + H2O => Glycerol 3-phosphate + H+ + octadecenoate (n-C18:1) | cytosol | 3.1.1.5 | ECP02999176_RS21405 | -
anteisopentadecanoyl-glycerol-3-phosphate O-acyltransferase | fa4coa,Anteiso-C15:0 CoA Anteisopentadecanoyl-CoA + Glycerol 3-phosphate + H+ => 1-anteisopentadecanoyl-sn-glycerol 3-phosphate (12-methyl-tetradecanoyl, anteiso-C15) + CoA | cytosol | 2.3.1.15 | ECP02999176_RS22585 or (ECP02999176_RS06750 and ECP02999176_RS17420) | -
anteisopentadecanoyl-1-acylglycerol-3-phosphate O-acyltransferase | 1-anteisopentadecanoyl-sn-glycerol 3-phosphate (12-methyl-tetradecanoyl, anteiso-C15) + fa4coa,Anteiso-C15:0 CoA Anteisopentadecanoyl-CoA => CoA + H+ + 1,2-dianteisopentadecanoyl-sn-glycerol 3-phosphate (12-methyl-tetradecanoyl, anteiso-C15) | cytosol | 2.3.1.51 | ECP02999176_RS17180 | -
anteisopentadecanoyl-phosphatidate cytidylyltransferase | CTP + H+ + 1,2-dianteisopentadecanoyl-sn-glycerol 3-phosphate (12-methyl-tetradecanoyl, anteiso-C15) => CDP-1,2-dianteisopentadecanoylglycerol (12-methyl-tetradecanoyl, anteiso-C15) + Diphosphate | cytosol | 2.7.7.41 | ECP02999176_RS00860 or ECP02999176_RS08225 | -
anteisopentadecanoyl-CDPdiacylglycerolsn-glycerol-3-phosphate 3-phosphatidyltransferase | CDP-1,2-dianteisopentadecanoylglycerol (12-methyl-tetradecanoyl, anteiso-C15) + Glycerol 3-phosphate => CMP + H+ + Phosphatidylglycerophosphate (12-methyl-tetradecanoyl, anteiso-C15) | cytosol | 2.7.8.5 | ECP02999176_RS11260 or ECP02999176_RS08220 | -
anteisopentadecanoyl-Phosphatidylglycerophosphate phosphohydrolase | H2O + Phosphatidylglycerophosphate (12-methyl-tetradecanoyl, anteiso-C15) => Phosphatidylglycerol (12-methyl-tetradecanoyl, anteiso-C15) + phosphate | cytosol | 3.1.3.27 | ECP02999176_RS02410 or ECP02999176_RS07630 | -
anteisopentadecanoyl-CDPdiacylglycerol-serine O-phosphatidyltransferase | CDP-1,2-dianteisopentadecanoylglycerol (12-methyl-tetradecanoyl, anteiso-C15) + L-serine => CMP + H+ + Phosphatidylserine (12-methyl-tetradecanoyl, anteiso-C15) | cytosol | 2.7.8.8 | ECP02999176_RS14630 | -
anteisopentadecanoyl-phosphatidylserine decarboxylase | H+ + Phosphatidylserine (12-methyl-tetradecanoyl, anteiso-C15) => CO2 + Phosphatidylethanolamine (12-methyl-tetradecanoyl, anteiso-C15) | cytosol | 4.1.1.65 | ECP02999176_RS23190 | -
anteisoheptadecanoyl-glycerol-3-phosphate O-acyltransferase | fa12coa,Anteiso-C17:0 CoA Anteisoheptadecanoyl-CoA + Glycerol 3-phosphate => 1-anteisoheptadecanoyl-sn-glycerol 3-phosphate (14-methyl-hexadecanoyl, anteiso-C17) + CoA | cytosol | 2.3.1.15 | ECP02999176_RS22585 or (ECP02999176_RS06750 and ECP02999176_RS17420) | -
anteisoheptadecanoyl-1-acylglycerol-3-phosphate O-acyltransferase | 1-anteisoheptadecanoyl-sn-glycerol 3-phosphate (14-methyl-hexadecanoyl, anteiso-C17) + fa12coa,Anteiso-C17:0 CoA Anteisoheptadecanoyl-CoA => CoA + 1,2-dianteisoheptadecanoyl-sn-glycerol 3-phosphate (14-methyl-hexadecanoyl, anteiso-C17) | cytosol | 2.3.1.51 | ECP02999176_RS17180 | -
anteisoheptadecanoyl-phosphatidate cytidylyltransferase | CTP + H+ + 1,2-dianteisoheptadecanoyl-sn-glycerol 3-phosphate (14-methyl-hexadecanoyl, anteiso-C17) => CDP-1,2-dianteisoheptadecanoylglycerol (14-methyl-hexadecanoyl, anteiso-C17) + Diphosphate | cytosol | 2.7.7.41 | ECP02999176_RS00860 or ECP02999176_RS08225 | -

Subsystem: Glycerophospholipid metabolism